Path2Models BMID000000140691: Isoquinoline alkaloid biosynthesis
Organism: Rickettsia rickettsii str. Colombia
2 reactions and 1 gene.
The model assigns no subsystems; reactions are grouped by the KEGG pathway of their KEGG reaction, so a group may be only a fragment of its pathway. Arrows are two-way because the pipeline did not curate directions.

- 2-oxoglutarate + L-tyrosine zwitterion <-> 3-(4-hydroxyphenyl)pyruvate + L-glutamate in the intracellular. L-tyrosine:2-oxoglutarate aminotransferase (EC 2.6.1.1, 2.6.1.5, 2.6.1.57, 2.6.1.9), encoded by RPL_00690. KEGG R00734.
- H(+) + H2O + dioxygen + L-tyrosine zwitterion <-> H(+) + NH4(+) + 3-(4-hydroxyphenyl)pyruvate + hydrogen peroxide in the intracellular. L-Tyrosine:oxygen oxidoreductase (deaminating) (EC 1.4.3.2), encoded by RPL_00690. KEGG R00729.